D-Alanine Metabolism (SMP0644011)

Organism: Bacteroides sp. 2_1_22
Category: Metabolite Pathway / Metabolic
Propagated by homology from SMP0000791

Description
L-Alanine is an essential component of both proteins and Peptidoglycan. Peptidoglycan also contain about three molecules of D-alanine for every L-alanine, comprising of only about 10% of the total alanine synthesized flowing into peptidoglycan. (More info can be found at L-alanine metabolism pathway: PW000788 or SMP0000810) In this pathway, D-amino acid dehydrogenase degrades D-alanine to form pyruvate, pyruvate then serving as a source of carbon for central metabolism. D-alanine can be formed by either biosynthetic alanine racemase or catabolic alanine racemase. D-alanine is required for forming cell wall peptidoglycan (murein). D-alanine is metabolized by ATP driven D-alanine ligase A and B resulting in D-alanyl-D-alanine. This product is incorporated into peptidoglycan biosynthesis.